One subsystem of 2702.492 (emmamglass/bacterialvaginosis_interactions), a genome-scale metabolic model of Gardnerella vaginalis: 3 reactions and 3 genes.
The model file names no subsystems; reactions are grouped by the subsystem or pathway that their identifiers have in BiGG, VMH, KEGG or MetaCyc, so a group may be only a fragment of its pathway.
Gene identifiers with a prefix, such as gva:HMPREF0424_0819, appear to be sequence matches in KEGG and can belong to other species.

reaction | equation | compartment | EC | gene rule | PMID
Valine--Pyruvate Aminotransferase | L-Valine + Pyruvate <=> 3-Methyl-2-oxobutanoate + L-Alanine | cytosol | 2.6.1.66 | gva:HMPREF0424_0819 or gva:HMPREF0424_1311 | -
Acetolactate Synthase | Pyruvate + H+ + 2-Oxobutyrate <=> CO2 + 2-Aceto-2-hydroxybutanoate | cytosol | 2.2.1.6 | gva:HMPREF0424_1043 | -
(S)-2-acetolactate pyruvate-lyase (carboxylating) | 2 Pyruvate + H+ => CO2 + (2S)-2-hydroxy-2-methyl-3-oxobutanoate | cytosol | 2.2.1.6, 4.1.3.18 | gva:HMPREF0424_1043 | -

Genes: gva:HMPREF0424_0819, gva:HMPREF0424_1311, gva:HMPREF0424_1043

Subsystem: Valine, leucine and isoleucine biosynthesis